One subsystem of CP061848 (sDiegoMart/coralme), a genome-scale metabolic model of an organism or community that the file does not name: 21 reactions and 19 genes.
The model file names no subsystems; reactions are grouped by the subsystem or pathway that their identifiers have in BiGG, VMH, KEGG or MetaCyc, so a group may be only a fragment of its pathway.

reaction | equation | compartment | EC | gene rule | PMID
Adenylosuccinate synthase | GTP + L-Aspartate + IMP → Phosphate + 2 H+ + GDP + N6-(1,2-Dicarboxyethyl)-AMP | cytosol | 6.3.4.4 | G_PA14_65230 | -
Adenylsuccinate lyase | N6-(1,2-Dicarboxyethyl)-AMP ⇌ AMP + Fumarate | cytosol | 4.3.2.2 | G_PA14_30110 | -
Adenylosuccinate lyase | (S)-2-[5-Amino-1-(5-phospho-D-ribosyl)imidazole-4-carboxamido]succinate ⇌ 5-Amino-1-(5-Phospho-D-ribosyl)imidazole-4-carboxamide + Fumarate | cytosol | 4.3.2.2 | G_PA14_30110 | -
Phosphoribosylaminoimidazolecarboxamide formyltransferase | 10-Formyltetrahydrofolate + 5-Amino-1-(5-Phospho-D-ribosyl)imidazole-4-carboxamide ⇌ 5-Formamido-1-(5-phospho-D-ribosyl)imidazole-4-carboxamide + 5,6,7,8-Tetrahydrofolate | cytosol | 2.1.2.3, 3.5.4.10 | G_PA14_64200 | -
IMP cyclohydrolase | H2O + IMP ⇌ 5-Formamido-1-(5-phospho-D-ribosyl)imidazole-4-carboxamide | cytosol | 2.1.2.3, 3.5.4.10 | G_PA14_64200 | -
Fumarate dependent DHORD | Fumarate + (S)-Dihydroorotate → Succinate + Orotate | cytosol | 1.3.98.1, 1.3.5.2 | G_PA14_24640 | -
Orotate phosphoribosyltransferase | Diphosphate + Orotidine 5'-phosphate ⇌ 5-Phospho-alpha-D-ribose 1-diphosphate + Orotate | cytosol | 2.4.2.10 | G_PA14_70370 | -
Glutamine phosphoribosyldiphosphate amidotransferase | H2O + 5-Phospho-alpha-D-ribose 1-diphosphate + L-Glutamine → L-Glutamate + Diphosphate + 5-Phospho-beta-D-ribosylamine | cytosol | 2.4.2.14 | G_PA14_23920 | -
Phosphoribosylglycinamide synthase | ATP + Glycine + 5-Phospho-beta-D-ribosylamine ⇌ ADP + Phosphate + H+ + N1-(5-Phospho-D-ribosyl)glycinamide | cytosol | 6.3.4.13 | G_PA14_64220 | -
Phosphoribosylglycinamide formyltransferase | 10-Formyltetrahydrofolate + N1-(5-Phospho-D-ribosyl)glycinamide → H+ + 5,6,7,8-Tetrahydrofolate + N2-Formyl-N1-(5-phospho-D-ribosyl)glycinamide | cytosol | 2.1.2.2 | G_PA14_52050 or G_PA14_15890 | -
Phosphoribosylformylglycinamidine synthase | ATP + H2O + L-Glutamine + N2-Formyl-N1-(5-phospho-D-ribosyl)glycinamide → ADP + L-Glutamate + Phosphate + H+ + 2-(Formamido)-N1-(5-phospho-D-ribosyl)acetamidine | cytosol | 6.3.5.3 | G_PA14_15740 | -
Phosphoribosylaminoimidazole synthase | ATP + 2-(Formamido)-N1-(5-phospho-D-ribosyl)acetamidine → ADP + Phosphate + 2 H+ + 5-amino-1-(5-phospho-D-ribosyl)imidazole | cytosol | 6.3.3.1 | G_PA14_52040 | -
GAR transformylase-T | ATP + Formate + N1-(5-Phospho-D-ribosyl)glycinamide → ADP + Phosphate + H+ + N2-Formyl-N1-(5-phospho-D-ribosyl)glycinamide | cytosol | 2.1.2.-, 2.1.2.2 | G_PA14_15890 | -
Aspartate carbamoyltransferase | L-Aspartate + Carbamoyl phosphate → Phosphate + H+ + N-Carbamoyl-L-aspartate | cytosol | 2.1.3.2 | G_PA14_05260 | -
Dihydroorotase | H2O + (S)-Dihydroorotate ⇌ H+ + N-Carbamoyl-L-aspartate | cytosol | 3.5.2.3 | G_PA14_05250 or G_PA14_18710 | -
CTP synthase (glutamine) | ATP + H2O + L-Glutamine + UTP → ADP + L-Glutamate + Phosphate + 2 H+ + CTP | cytosol | 6.3.4.2 | G_PA14_17290 | -
IMP dehydrogenase | H2O + Nicotinamide adenine dinucleotide + IMP → H+ + Nicotinamide adenine dinucleotide - reduced + Xanthosine 5'-phosphate | cytosol | 1.1.1.205 | G_PA14_15310 | -
GMP synthase | ATP + H2O + L-Glutamine + Xanthosine 5'-phosphate → L-Glutamate + 2 H+ + AMP + Diphosphate + GMP | cytosol | 6.3.5.2 | G_PA14_15340 | -
Orotidine-5'-phosphate decarboxylase | H+ + Orotidine 5'-phosphate → CO2 + UMP | cytosol | 4.1.1.23 | G_PA14_26890 | -
Phosphoribosylaminoimidazolesuccinocarboxamide synthase | ATP + L-Aspartate + 5-amino-1-(5-phospho-D-ribosyl)imidazole-4-carboxylate → ADP + Phosphate + H+ + (S)-2-[5-Amino-1-(5-phospho-D-ribosyl)imidazole-4-carboxamido]succinate | cytosol | 6.3.2.6 | G_PA14_51240 | -
Dihydoorotic acid dehydrogenase (quinone8) | Ubiquinone-8 + (S)-Dihydroorotate → Ubiquinol-8 + Orotate | cytosol | 1.3.5.2 | G_PA14_24640 | -

Subsystem: Purine and Pyrimidine Biosynthesis